A KEGG organism pathway
Organism: Pseudomonas ogarae F113 (Prokaryotes > Bacteria > other Gammaproteobacteria > Pseudomonas)
The steps and any description are KEGG's general ones. This genome's genes are matched to them by orthology.

Reaction sequence 1 (genes listed for only part of it):
Step 1: Acetyl-CoA => Pyruvate. Reaction R01196 or R10866. No gene is listed for this step.
Step 2: Pyruvate => Phosphoenolpyruvate. ATP + Pyruvate + H2O <=> AMP + Phosphoenolpyruvate + Orthophosphate (R00199, EC 2.7.9.2). Catalysed by pyruvate, water dikinase: ppsA (PSF113_1762).
Step 3: Phosphoenolpyruvate => Oxaloacetate. Orthophosphate + Oxaloacetate <=> H2O + Phosphoenolpyruvate + CO2 (R00345, EC 4.1.1.31). Catalysed by phosphoenolpyruvate carboxylase: PSF113_1101.
  Alternative to steps 2-3: Pyruvate => Oxaloacetate. ATP + Pyruvate + HCO3- <=> ADP + Orthophosphate + Oxaloacetate (R00344, EC 6.4.1.1). Catalysed by pyruvate carboxylase subunit A: accC2 (PSF113_5850); pyruvate carboxylase subunit B: oadA (PSF113_5849).
Step 4: Oxaloacetate => (S)-Malate. Reaction R00342. No gene is listed for this step.
Step 5: (S)-Malate <=> Fumarate. (S)-Malate <=> Fumarate + H2O (R01082, EC 4.2.1.2). Catalysed by fumarate hydratase, class I: PSF113_4658; fumarate hydratase, class II: PSF113_0934, fumC2 (PSF113_1622).
Step 6: Fumarate <=> Succinate. Quinone + Succinate <=> Hydroquinone + Fumarate (R02164, EC 1.3.5.1). Catalysed by succinate dehydrogenase flavoprotein subunit: sdhA (PSF113_4242); succinate dehydrogenase iron-sulfur subunit: sdhB (PSF113_4241); succinate dehydrogenase cytochrome b subunit: PSF113_4244; succinate dehydrogenase membrane anchor subunit: PSF113_4243.
Step 7: Succinate => Succinyl-CoA. ATP + Succinate + CoA <=> ADP + Orthophosphate + Succinyl-CoA (R00405, EC 6.2.1.5). Catalysed by succinyl-CoA synthetase alpha subunit: sucD (PSF113_4236); succinyl-CoA synthetase beta subunit: sucC (PSF113_4237).
Step 8: Succinyl-CoA => 2-Oxoglutarate. Reaction R01197. No gene is listed for this step.
Step 9: 2-Oxoglutarate => Isocitrate. Isocitrate + NADP+ <=> 2-Oxoglutarate + CO2 + NADPH + H+ (R00267, EC 1.1.1.42). Catalysed by isocitrate dehydrogenase: PSF113_2168, icd (PSF113_2169).
Step 10: Isocitrate => cis-Aconitate. Isocitrate <=> cis-Aconitate + H2O (R01900, EC 4.2.1.3). Catalysed by aconitate hydratase: PSF113_3999; aconitate hydratase 2 / 2-methylisocitrate dehydratase: acnB (PSF113_2425).
Step 11: cis-Aconitate => Citrate. Citrate <=> cis-Aconitate + H2O (R01325, EC 4.2.1.3). Catalysed by aconitate hydratase: PSF113_3999; aconitate hydratase 2 / 2-methylisocitrate dehydratase: acnB.
Step 12: Citrate => (3S)-Citryl-CoA. Reaction R01322. No gene is listed for this step.
Step 13: (3S)-Citryl-CoA => Oxaloacetate + Acetyl-CoA. Reaction R00354. No gene is listed for this step.

Further reactions:
  Acetyl-CoA => Malonyl-CoA. ATP + Acetyl-CoA + HCO3- <=> ADP + Orthophosphate + Malonyl-CoA (R00742, EC 6.4.1.2). Catalysed by acetyl-CoA carboxylase, biotin carboxylase subunit: accC (PSF113_0657); acetyl-CoA carboxylase carboxyl transferase subunit alpha: accA (PSF113_1149); acetyl-CoA carboxylase carboxyl transferase subunit beta: accD (PSF113_1913); acetyl-CoA carboxylase biotin carboxyl carrier protein: PSF113_0658.
  Acetoacetyl-CoA => Acetyl-CoA. 2 Acetyl-CoA <=> CoA + Acetoacetyl-CoA (R00238, EC 2.3.1.9). Catalysed by acetyl-CoA C-acetyltransferase: PSF113_0676, PSF113_2851, atoB (PSF113_3207), PSF113_3350, PSF113_3468, PSF113_4101.
  10-Formyltetrahydrofolate => 5,10-Methenyltetrahydrofolate. 5,10-Methenyltetrahydrofolate + H2O <=> 10-Formyltetrahydrofolate + H+ (R01655, EC 3.5.4.9). Catalysed by methylenetetrahydrofolate dehydrogenase (NADP+) / methenyltetrahydrofolate cyclohydrolase: PSF113_3529, PSF113_3537, folD (PSF113_3922).
  5,10-Methenyltetrahydrofolate => 5,10-Methylenetetrahydrofolate. 5,10-Methylenetetrahydrofolate + NADP+ <=> 5,10-Methenyltetrahydrofolate + NADPH (R01220, EC 1.5.1.5). Catalysed by methylenetetrahydrofolate dehydrogenase (NADP+) / methenyltetrahydrofolate cyclohydrolase: PSF113_3529, PSF113_3537, folD.
  5,10-Methylenetetrahydrofolate => 5-Methyltetrahydrofolate. 5-Methyltetrahydrofolate + NAD+ <=> 5,10-Methylenetetrahydrofolate + NADH + H+ (R07168, EC 1.5.1.54). Catalysed by methylenetetrahydrofolate reductase (NADH): metF (PSF113_5502).
  Acetyl-CoA <=> Acetyl phosphate. Acetyl-CoA + Orthophosphate <=> CoA + Acetyl phosphate (R00230, EC 2.3.1.8). Catalysed by phosphate acetyltransferase: PSF113_4890.
  Acetate => Acetyl-CoA. ATP + Acetate + CoA <=> AMP + Diphosphate + Acetyl-CoA (R00235, EC 6.2.1.1). Catalysed by acetyl-CoA synthetase: PSF113_2849, acsA (PSF113_4495), ascA2 (PSF113_4998).

Name of this pathway: Carbon fixation pathways in prokaryotes - Pseudomonas ogarae F113
KEGG pathway pfe00720
Class: Metabolism > Energy metabolism

Carbon fixation is an important pathway for autotrophs living in various environments. Plants and cyanobacteria fix CO2 as organic compounds using solar energy mainly by the reductive pentose phosphate cycle (also called Calvin cycle, Calvin-Benson cycle, or Calvin-Benson-Bassham cycle). There are, at least, five additional carbon fixation pathways known to exist in autotrophic bacteria and archaea, which differ in reducing compounds, energy source, and oxygen sensitivity of enzymes. (i) The reductive citric acid cycle (Arnon-Buchanan cycle) is found in microaerophiles and anaerobes, such as green sulfur bacteria. In one complete turn of this cycle, four molecules of CO2 are fixed by the enzymes that are sensitive to oxygen, resulting in the production of one molecule of oxaloacetate, which is itself an intermediate of the cycle. (ii) The reductive acetyl-CoA pathway (Wood-Ljungdahl pathway) is found in strictly anaerobic bacteria and archaea (Proteobacteria, Planctomycetes, Spirochaetes, and Euryarchaeota), some of which are methane-forming. A bifunctional enzyme, carbon monoxide dehydrogenase/acetyl-CoA synthase, catalyzes the reactions from CO2 to CO and from CO2 to a methyl group, and then to generate acetyl-CoA. (iii) The 3-hydroxypropionate bicycle is found in some green non-sulphur bacteria of the family Chloroflexaceae. In one complete turn of this bicycle, three molecules of bicarbonate are converted into one molecule of pyruvate. In addition, this bicycle provides the secondary benefit of useful intermediates for biosynthesis: acetyl-CoA, glyoxylate, and succinyl-CoA. (iv) The hydroxypropionate-hydroxybutyrate cycle is found in aerobic Crenarchaeota, Acidianus, Metallosphaera, and Sulfolobales. Some of the intermediates and the carboxylation reactions are the same as in the 3-hydroxypropionate bicycle. One complete turn of this cycle generates two molecules of acetyl-CoA, one of which is reutilized in the the cycle and the other is removed for cell material biosynthesis. (v) The dicarboxylate-hydroxybutyrate cycle was named after its intermediates: succinate (a kind of dicarboxylate) and hydroxybutyrate. This cycle has been found only in Ignicoccus hospitals, a strictly anaerobic hyperthermophilic archaea. Recent genome study suggests that this cycle may exist in Desulfurococcales (to which Ignicoccus belongs) and Thermoproteales (a taxon close to the origin of archaea). The first half of the cycle, from acetyl-CoA to succinate-CoA, corresponds to the reductive citric acid cycle and the latter half of the cycle, from succinate-CoA to two molecules of acetyl-CoA, corresponds to the hydroxypropionate-hydroxybutyrate cycle.
